One subsystem of AGORA2 Enterococcus faecalis ERV63, a genome-scale metabolic model of Enterococcus faecalis ERV63, version 2.01: 5 reactions and 5 genes.

reaction | equation | compartment | EC | gene rule | PMID
ATP:1D-Myo-Inositol-1, 3, 4, 6-Tetrakisphosphate 5-Phosphotransferase | ATP + myo-inositol 1,3,4,6-tetrakisphosphate(8-) → ADP + H+ + myo-inositol 1,3,4,5,6-pentakisphosphate(10-) | cytosol | 2.7.1.140 | HMPREF1336_RS07440 or WP_002369259.1 or HMPREF1336_RS05020 | -
Myo-Inositol 1-Phosphatase | H2O + 1D-myo-inositol 1-phosphate(2-) → myo-inositol + phosphate | cytosol | 3.1.3.25 | HMPREF1336_RS06890 | -
Myo-Inositol 3-Phosphatase | H2O + 1D-myo-inositol 3-phosphate(2-) → myo-inositol + phosphate | cytosol | 3.1.3.25 | HMPREF1336_RS06890 | -
Myo-Inositol 4-Phosphatase | H2O + 1D-myo-inositol 4-phosphate(2-) → myo-inositol + phosphate | cytosol | 3.1.3.25 | HMPREF1336_RS06890 | -
ATP:1-phosphatidyl-1D-myo-inositol-4-phosphate 5-phosphotransferase | ATP + 1-phosphatidyl-1D-myo-inositol 4-phosphate(3-) ⇌ ADP + H+ + phosphatidylinositol 4,5-bisphosphate | cytosol | - | WP_002357579.1 | -

Subsystem: Inositol phosphate metabolism